A KEGG organism pathway
Organism: Synechococcus sp. JA-3-3Ab (Prokaryotes > Bacteria > Cyanobacteriota > Synechococcus)
Projected from a reference pathway through KEGG orthologs, so not all of it need apply to this organism.

Reactions:
1D-myo-Inositol 3-phosphate => myo-Inositol. 1D-myo-Inositol 3-phosphate + H2O <=> myo-Inositol + Orthophosphate (R01187, EC 3.1.3.25). Catalysed by myo-inositol-1(or 4)-monophosphatase: CYA_0375, CYA_2675.
Inositol 1-phosphate => myo-Inositol. Inositol 1-phosphate + H2O <=> myo-Inositol + Orthophosphate (R01185, EC 3.1.3.25). Catalysed by myo-inositol-1(or 4)-monophosphatase: CYA_0375, CYA_2675.
Glycerone phosphate => D-Glyceraldehyde 3-phosphate. D-Glyceraldehyde 3-phosphate <=> Glycerone phosphate (R01015, EC 5.3.1.1). Catalysed by triosephosphate isomerase (TIM): tpiA (CYA_0398).
myo-Inositol 4-phosphate => myo-Inositol. myo-Inositol 4-phosphate + H2O <=> myo-Inositol + Orthophosphate (R01186, EC 3.1.3.25). Catalysed by myo-inositol-1(or 4)-monophosphatase: CYA_0375, CYA_2675.

The pathway described above: Inositol phosphate metabolism - Synechococcus sp. JA-3-3Ab
KEGG pathway cya00562
Class: Metabolism > Carbohydrate metabolism
